SRR9205931.asm1 (Gibbons-Lab/2021_microbiome_course_data): Aromatic Compound degradation
Organism: an organism or community that the file does not name
3 reactions and 3 genes.
The model file names no subsystems; reactions are grouped by the subsystem or pathway that their identifiers have in BiGG, VMH, KEGG or MetaCyc, so a group may be only a fragment of its pathway.

- ATP + Benzoate + CoA + 4 H+ => AMP + Benzoyl-CoA + Diphosphate in the cytosol. Benzoate CoA ligase (EC 6.2.1.25), encoded by k141_34_8. Rhea 10132, 10133; KEGG R01422; MetaNetX MNXR96223.
- CoA + 4 H+ + O-Succinylbenzoyl-CoA <=> Benzoyl-CoA + Succinyl-CoA in the cytosol. Benzoylsuccinyl-CoA thiolase, no gene assigned. MetaNetX MNXR96324.
- (Hydroxymethylphenyl)succinyl-CoA + NAD+ <=> H+ + NADH + O-Succinylbenzoyl-CoA in the cytosol. 2-[hydroxy(phenyl)methyl]-succinyl-CoA dehydrogenase, encoded by k141_15_24 and k141_67_60. MetaNetX MNXR100668.

Genes: k141_34_8, k141_15_24, k141_67_60